40518.13 (emmamglass/ProbioticsAndWomensHealth): Pyruvate metabolism
Organism: Ruminococcus bromii
8 reactions and 11 genes.
The model file names no subsystems; reactions are grouped by the subsystem or pathway that their identifiers have in BiGG, VMH, KEGG or MetaCyc, so a group may be only a fragment of its pathway.
Gene identifiers with a prefix, such as asul:DFR86_10350, appear to be sequence matches in KEGG and can belong to other species.

- (R)-S-Lactoylglutathione + H2O <-> GSH + D-Lactate + H+ in the cytosol. Glyoxalase Ii (EC 3.1.2.6), encoded by asul:DFR86_10350 or ruj:E5Z56_09220 or ccb:Clocel_2069 or tvo:TVG0178020 or cace:CACET_c04110.
- Oxaloacetate + H+ -> CO2 + Pyruvate in the cytosol. Oxaloacetate Carboxy-Lyase (Pyruvate-Forming) (EC 1.1.1.38, 1.1.1.40, 4.1.1.112), encoded by capr:EQM14_06285.
- NTP + Pyruvate <-> NDP + Phosphoenolpyruvate + H+ in the cytosol. NTP:pyruvate O2-phosphotransferase (EC 2.7.1.40), encoded by ruj:E5Z56_04115.
- ATP + Phosphate + Pyruvate -> PPi + AMP + Phosphoenolpyruvate + 2 H+ in the cytosol. Ppdk (EC 2.7.9.1), encoded by eel:EUBELI_01258.
- NAD + L-Malate <-> NADH + CO2 + Pyruvate in the cytosol. 'malic' enzyme (EC 1.1.1.38, 1.1.1.39), encoded by ruj:E5Z56_11125.
- CoA + Pyruvate <-> Acetyl-CoA + Formate in the cytosol. Pyruvate Formate Lyase (EC 2.3.1.54), encoded by rgn:RGna_15515.
- CoA + Acetyl adenylate <-> AMP + Acetyl-CoA + H+ in the cytosol. Acetyl Adenylate:Coa Acetyltransferase (EC 6.2.1.1), encoded by ruj:E5Z56_01895.
- ATP + Acetate -> Acetyl adenylate + PPi in the cytosol. ATP:acetate adenylyltransferase (EC 6.2.1.1), encoded by ruj:E5Z56_01895.

Genes: asul:DFR86_10350, ruj:E5Z56_09220, ccb:Clocel_2069, tvo:TVG0178020, cace:CACET_c04110, ruj:E5Z56_04115, eel:EUBELI_01258, capr:EQM14_06285, ruj:E5Z56_11125, ruj:E5Z56_01895, rgn:RGna_15515